Roseibacterium-elongatum (paromita98/RECONSTRUCTION-OF-GENOME-SCALE-METABOLIC-MODEL): folate polyglutamylation
Organism: Roseicyclus elongatus
7 reactions and 2 genes.

1. 7,8-dihydropteroate:L-glutamate ligase (ADP-forming) (rxn01603_c0), EC 6.3.2.12
   ATP + L-Glutamate + Dihydropteroate → Phosphate + H+ + ADP + Dihydrofolate  (cytosol)

2. Tetrahydrofolate:L-glutamate gamma-ligase (ADP-forming) (rxn00689_c0), EC 6.3.2.17
   ATP + L-Glutamate + Tetrahydrofolate → Phosphate + H+ + ADP + THF-L-glutamate  (cytosol)

3. Formate:tetrahydrofolate ligase (ADP-forming) (rxn00690_c0), EC 6.3.4.3
   ATP + Formate + Tetrahydrofolate → Phosphate + ADP + 10-Formyltetrahydrofolate  (cytosol)
   Genes: NZ_CP004372_1_1804730_1806391

4. 10-Formyltetrahydrofolate:L-glutamate ligase (ADP-forming) (rxn01210_c0), EC 6.3.2.12
   ATP + L-Glutamate + 10-Formyltetrahydrofolate → Phosphate + H+ + ADP + 10-Formyl-THF-L-glutamate  (cytosol)

5. 10-Formyltetrahydrofolyl L-glutamate:L-glutamate gamma-ligase (ADP-forming) (rxn06882_c0), EC 6.3.2.17
   ATP + L-Glutamate + 10-Formyl-THF-L-glutamate → Phosphate + H+ + ADP + 10-Formyl-THF-polyglutamate  (cytosol)

6. 5,10-Methylenetetrahydrofolate:glycine hydroxymethyltransferase (rxn00692_c0), EC 2.1.2.1
   H2O + Glycine + 5-10-Methylenetetrahydrofolate ⇌ L-Serine + Tetrahydrofolate  (cytosol)
   Genes: NZ_CP004372_1_3521894_3523150

7. 5,10-methylenetetrahydromethanopterin:glycine hydroxymethyltransferase (rxn15964_c0), EC 2.1.2.1
   L-Serine + H4MPT → H2O + Glycine + 5,10-Methylenetetrahydromethanopterin  (cytosol)
   Genes: NZ_CP004372_1_3521894_3523150

Genes: NZ_CP004372_1_1804730_1806391, NZ_CP004372_1_3521894_3523150